Model Exported from COBRA Toolbox (SystemsBioinformatics/ecmtool): Lipid metabolism - saturated fatty acids
Organism: an organism or community that the file does not name
5 reactions and 15 genes.

- ATP + Acetyl-CoA + H2CO3 → ADP + Phosphate + H+ + Malonyl-CoA in the cytosol_0. Acetyl-CoA:carbon-dioxide ligase (ADP-forming) (EC 6.4.1.2), encoded by RL_RS10835 and RL_RS10840. AccB1 detected in bacteroid proteome; both genes essential for growth on minimal media according to Wheatley et al. 2017
- Malonyl-CoA + ACP ⇌ CoA + Malonyl-acyl-carrierprotein- in the cytosol_0. malonyl-ACP:[acyl-carrier-protein] transferase (EC 2.3.1.39), encoded by RL_RS08075 and RL_RS08085. FabD and AcpP detected in bacteroid proteome; insertions in both genes cause growth defects on minimal media according to Wheatley et al. 2017
- 3 NADH + 4 NADPH + Acetyl-CoA + 11 H+ + 4 Malonyl-acyl-carrierprotein- → 4 H2O + 3 NAD + 4 NADP + CoA + 4 CO2 + (2E)-Decenoyl-[acp] + 3 ACP in the cytosol_0. Saturated fatty acid synthesis (lumped reaction), encoded by RL_RS08495 and RL_RS08080 and RL_RS14540 and RL_RS11550 and (RL_RS00635 or RL_RS05255) and RL_RS00630 and RL_RS14530 and RL_RS14535 and RL_RS08090 and ((RL_RS14540 and RL_RS11550) or RL_RS00625). FabH, FabG1, FabI1, FabI2, FabB, FabF1, FabF2 and FabA detected in bacteroid proteome; fabZ gene 3-fold up-regulated; insertions in all genes cause growth defects on minimal media according to Wheatley et al. 2017
- 4 NADH + 3 NADPH + 10 H+ + (2E)-Decenoyl-[acp] + 3 Malonyl-acyl-carrierprotein- → 3 H2O + 4 NAD + 3 NADP + 3 CO2 + hexadecanoyl-acp + 3 ACP in the cytosol_0. Saturated fatty acid synthesis (lumped reaction), encoded by RL_RS08495 and RL_RS08080 and RL_RS14540 and RL_RS11550 and (RL_RS00635 or RL_RS05255) and RL_RS00630 and RL_RS14530 and RL_RS14535 and RL_RS08090 and ((RL_RS14540 and RL_RS11550) or RL_RS00625). FabH, FabG1, FabI1, FabI2, FabB, FabF1, FabF2 and FabA detected in bacteroid proteome; fabZ gene 3-fold up-regulated; insertions in all genes cause growth defects on minimal media according to Wheatley et al. 2017
- H2O + hexadecanoyl-acp → H+ + Palmitate + ACP in the cytosol_0. Saturated fatty acid synthesis (lumped reaction), no gene assigned.

Genes: RL_RS10835, RL_RS10840, RL_RS08075, RL_RS08085, RL_RS08495, RL_RS08080, RL_RS14540, RL_RS11550, RL_RS00635, RL_RS05255, RL_RS00630, RL_RS14530, RL_RS14535, RL_RS08090, RL_RS00625